iKS1317_legacy (sulheim/iKS1317): Fatty acid activation
Organism: Streptomyces coelicolor A3(2)
5 reactions and 14 genes.
The model file names no subsystems; reactions are grouped by the subsystem or pathway that their identifiers have in BiGG, VMH, KEGG or MetaCyc, so a group may be only a fragment of its pathway.

1. fatty-acid-CoA ligase (hexadecanoate) (FACOAL160), EC 6.2.1.3
   CoA + ATP + Hexadecanoate (n-C16:0) -> Diphosphate + AMP + Palmitoyl-CoA (n-C16:0CoA)  (cytoplasm)
   Genes: SCO6196 or SCO6195 or SCO2131 or SCO2444 or SCO2561 or SCO2720 or SCO3436 or SCO4006 or SCO5983 or SCO6552 or SCO6968 or SCO7244 or SCO4503 or SCO6790

2. fatty-acid-CoA ligase (hexadecenoate) (FACOAL161)
   CoA + Hexadecenoate (n-C16:1) + ATP -> Diphosphate + AMP + Hexadecenoyl-CoA (n-C16:1CoA)  (cytoplasm)
   Genes: SCO6196 or SCO6195 or SCO2131 or SCO2444 or SCO2561 or SCO2720 or SCO3436 or SCO4006 or SCO5983 or SCO6552 or SCO6968 or SCO7244 or SCO4503 or SCO6790

3. fatty-acid-CoA ligase (octadecanoate) (FACOAL180), EC 6.2.1.3
   octadecanoate (n-C18:0) + ATP + CoA -> Diphosphate + AMP + Stearoyl-CoA (n-C18:0CoA)  (cytoplasm)
   Genes: SCO6196 or SCO6195 or SCO2131 or SCO2444 or SCO2561 or SCO2720 or SCO3436 or SCO4006 or SCO5983 or SCO6552 or SCO6968 or SCO7244 or SCO4503 or SCO6790

4. fatty-acid-CoA ligase (octadecenoate) (FACOAL181)
   CoA + ATP + octadecenoate (n-C18:1) -> Diphosphate + Octadecenoyl-CoA (n-C18:1CoA) + AMP  (cytoplasm)
   Genes: SCO6196 or SCO6195 or SCO2131 or SCO2444 or SCO2561 or SCO2720 or SCO3436 or SCO4006 or SCO5983 or SCO6552 or SCO6968 or SCO7244 or SCO4503 or SCO6790

5. fatty-acid-CoA ligase (octanoate) (FACOAL80), EC 6.2.1.3
   CoA + octanoate (n-C8:0) + ATP -> Diphosphate + AMP + Octanoyl-CoA (n-C8:0CoA)  (cytoplasm)
   Genes: SCO6196 or SCO6195 or SCO2131 or SCO2444 or SCO2561 or SCO2720 or SCO3436 or SCO4006 or SCO5983 or SCO6552 or SCO6968 or SCO7244 or SCO4503 or SCO6790